Cardiolipin Biosynthesis CL(20:4(5Z,8Z,11Z,14Z)/22:5(7Z,10Z,13Z,16Z,19Z)/22:5(4Z,7Z,10Z,13Z,16Z)/16:1(9Z)) (SMP0079966, PW080982)

Organism: Bos taurus
Category: Metabolic

Summary:
Cardiolipin (CL) is an important component of the inner mitochondrial membrane where it constitutes about 20% of the total lipid composition. It is essential for the optimal function of numerous enzymes that are involved in mitochondrial energy metabolism. (Wikipedia) Cardiolipin biosynthesis occurs mainly in the mitochondria, but there also exists an alternative synthesis route for CDP-diacylglycerol that takes place in the endoplasmic reticulum. This second route may supplement this pathway. All membrane-localized enzymes are coloured dark green in the image. First, dihydroxyacetone phosphate (or glycerone phosphate) from glycolysis is used by the cytosolic enzyme glycerol-3-phosphate dehydrogenase [NAD(+)] to synthesize sn-glycerol 3-phosphate. Second, the mitochondrial outer membrane enzyme glycerol-3-phosphate acyltransferase esterifies an acyl-group to the sn-1 position of sn-glycerol 3-phosphate to form 1-acyl-sn-glycerol 3-phosphate (lysophosphatidic acid or LPA). Third, the enzyme 1-acyl-sn-glycerol-3-phosphate acyltransferase converts LPA into phosphatidic acid (PA or 1,2-diacyl-sn-glycerol 3-phosphate) by esterifying an acyl-group to the sn-2 position of the glycerol backbone. PA is then transferred to the inner mitochondrial membrane to continue cardiolipin synthesis. Fourth, magnesium-dependent phosphatidate cytidylyltransferase catalyzes the conversion of PA into CDP-diacylglycerol. Fifth, CDP-diacylglycerol--glycerol-3-phosphate 3-phosphatidyltransferase synthesizes phosphatidylglycerophosphate (PGP). Sixth, phosphatidylglycerophosphatase and protein-tyrosine phosphatase dephosphorylates PGP to form phosphatidylglycerol (PG). Last, cardiolipin synthase catalyzes the synthesis of cardiolipin by transferring a phosphatidyl group from a second CDP-diacylglycerol to PG. It requires a divalent metal cation cofactor.

Reactions and transport:
1. NADH + Dihydroxyacetone phosphate + Hydrogen Ion => NAD + Glycerol 3-phosphate; catalyst: Glycerol-3-phosphate dehydrogenase [NAD(+)], cytoplasmic (GPD1)
2. Arachidonyl-CoA + Glycerol 3-phosphate => Coenzyme A + LPA(20:4(5Z,8Z,11Z,14Z)/0:0); catalyst: Dihydroxyacetone phosphate acyltransferase (GNPAT)
3. Clupanodonoyl-CoA + LPA(20:4(5Z,8Z,11Z,14Z)/0:0) => Coenzyme A + PA(20:4(5Z,8Z,11Z,14Z)/22:5(7Z,10Z,13Z,16Z,19Z)); catalyst: 1-acyl-sn-glycerol-3-phosphate acyltransferase delta (AGPAT4)
4. Transport: PA(20:4(5Z,8Z,11Z,14Z)/22:5(7Z,10Z,13Z,16Z,19Z)) [Mitochondrial Outer Membrane] => PA(20:4(5Z,8Z,11Z,14Z)/22:5(7Z,10Z,13Z,16Z,19Z)) [Mitochondrial Inner Membrane]
5. Cytidine triphosphate + PA(20:4(5Z,8Z,11Z,14Z)/22:5(7Z,10Z,13Z,16Z,19Z)) => CDP-DG(20:4(5Z,8Z,11Z,14Z)/22:5(7Z,10Z,13Z,16Z,19Z)) + Pyrophosphate; catalyst: Phosphatidate cytidylyltransferase 2 (CDS2); EC 2.7.7.41
6. CDP-DG(20:4(5Z,8Z,11Z,14Z)/22:5(7Z,10Z,13Z,16Z,19Z)) + Glycerol 3-phosphate => Cytidine monophosphate + PGP(20:4(5Z,8Z,11Z,14Z)/22:5(7Z,10Z,13Z,16Z,19Z)); catalyst: CDP-diacylglycerol--glycerol-3-phosphate 3-phosphatidyltransferase, mitochondrial (PGS1); EC 2.7.8.5
7. PGP(20:4(5Z,8Z,11Z,14Z)/22:5(7Z,10Z,13Z,16Z,19Z)) + Water => PG(20:4(5Z,8Z,11Z,14Z)/22:5(7Z,10Z,13Z,16Z,19Z)) + Phosphate; catalyst: Protein tyrosine phosphatase, mitochondrial 1 (PTPMT1)
8. PG(20:4(5Z,8Z,11Z,14Z)/22:5(7Z,10Z,13Z,16Z,19Z)) + CDP-DG(22:5(4Z,7Z,10Z,13Z,16Z)/16:1(9Z)) => Cytidine monophosphate + CL(20:4(5Z,8Z,11Z,14Z)/22:5(7Z,10Z,13Z,16Z,19Z)/22:5(4Z,7Z,10Z,13Z,16Z)/16:1(9Z)); catalyst: CRLS1 protein (CRLS1)

Linked pathways:
Glycolysis via Dihydroxyacetone phosphate

Proteins:
Glycerol-3-phosphate dehydrogenase [NAD(+)], cytoplasmic (GPD1, Q5EA88); Phosphatidate cytidylyltransferase 2 (CDS2, A0JNC1); Dihydroxyacetone phosphate acyltransferase (GNPAT, A4IF87); CDP-diacylglycerol--glycerol-3-phosphate 3-phosphatidyltransferase, mitochondrial (PGS1, Q2KJ28); CRLS1 protein (CRLS1, A5PJS7); Protein tyrosine phosphatase, mitochondrial 1 (PTPMT1, Q2NKZ7); 1-acyl-sn-glycerol-3-phosphate acyltransferase delta (AGPAT4, Q5E9R2)

Metabolites:
Arachidonyl-CoA; CDP-DG(20:4(5Z,8Z,11Z,14Z)/22:5(7Z,10Z,13Z,16Z,19Z)); CDP-DG(22:5(4Z,7Z,10Z,13Z,16Z)/16:1(9Z)); CL(20:4(5Z,8Z,11Z,14Z)/22:5(7Z,10Z,13Z,16Z,19Z)/22:5(4Z,7Z,10Z,13Z,16Z)/16:1(9Z)); Clupanodonoyl-CoA; Coenzyme A; Cytidine monophosphate; Cytidine triphosphate; Dihydroxyacetone phosphate; Glycerol 3-phosphate; Hydrogen Ion; LPA(20:4(5Z,8Z,11Z,14Z)/0:0); NAD; NADH; PA(20:4(5Z,8Z,11Z,14Z)/22:5(7Z,10Z,13Z,16Z,19Z)); PG(20:4(5Z,8Z,11Z,14Z)/22:5(7Z,10Z,13Z,16Z,19Z)); PGP(20:4(5Z,8Z,11Z,14Z)/22:5(7Z,10Z,13Z,16Z,19Z)); Phosphate; Pyrophosphate; Water